EMBL GEMs Leuconostoc citreum KM20: Murein Recycling
Organism: Leuconostoc citreum KM20
4 reactions and 1 gene.
The model file names no subsystems; reactions are grouped by the subsystem or pathway that their identifiers have in BiGG, VMH, KEGG or MetaCyc, so a group may be only a fragment of its pathway.

1. D-alanine-D-alanine dipeptidase, EC 3.4.13.22
   D-Alanyl-D-alanine + H2O → 2 D-Alanine  (cytosol)
   Genes: WP_004908664.1

2. Murein D,D-endopeptidase (murein4px4p) (periplasm)
   H2O + Two disacharide linked murein units, tetrapeptide corsslinked tetrapeptide (A2pm->D-ala) (middle of chain) → Two linked disacharide tetrapeptide murein units (uncrosslinked, middle of chain)  (periplasm)

3. Murein lytic transglycosylase (murein4p4p) (periplasm)
   Two linked disacharide tetrapeptide murein units (uncrosslinked, middle of chain) → 2 N-Acetyl-D-glucosamine(anhydrous)N-Acetylmuramyl-tetrapeptide  (periplasm)

4. N-Acetyl-D-glucosamine(anhydrous)N-Acetylmuramyl-tetrapeptide amidase (periplasm)
   N-Acetyl-D-glucosamine(anhydrous)N-Acetylmuramyl-tetrapeptide + H2O → L-alanine-D-glutamate-meso-2,6-diaminoheptanedioate-D-alanine + N-Acetyl-D-glucosamine(anhydrous)N-Acetylmuramic acid  (periplasm)